One subsystem of AGORA2 Helicobacter pylori UM018, a genome-scale metabolic model of Helicobacter pylori UM018, version 2.01: 12 reactions and 13 genes.
Reactions are grouped by the subsystem they have in other AGORA2 strains.

1. Erythrose 4-phosphate dehydrogenase, EC 1.2.1.72
   D-Erythrose 4-phosphate + H2O + NAD+ ⇌ 4-Phospho-D-erythronate + 2 H+ + NADH  (cytoplasm)
   Genes: 1287061.3.1495.peg or 1287061.3.2.peg
   MetaNetX MNXR1822

2. Erythronate 4-phosphate (4per) dehydrogenase, EC 1.1.1.290
   4-Phospho-D-erythronate + NAD+ ⇌ H+ + NADH + 2-Oxo-3-hydroxy-4-phosphobutanoate  (cytoplasm)
   Genes: 1287061.3.1453_4.peg or 1287061.3.927_4.peg
   MetaNetX MNXR4160

3. O-Phospho-4-hydroxy-L-threonine:2-oxoglutarate aminotransferase, EC 2.6.1.52
   L-glutamate + 2-Oxo-3-hydroxy-4-phosphobutanoate ⇌ 2-Oxoglutarate + O-Phospho-4-hydroxy-L-threonine  (cytoplasm)
   Genes: 1287061.3.755.peg
   MetaNetX MNXR32039

4. 4-Hydroxy-L-threonine synthase, EC 4.2.3.1
   H2O + O-Phospho-4-hydroxy-L-threonine → 4-Hydroxy-L-threonine + phosphate  (cytoplasm)
   Genes: H264_RS0104695 or WP_024113597.1
   MetaNetX MNXR239

5. NAD-dependent threonine 4-phosphate dehydrogenase, EC 1.1.1.262
   NAD+ + O-Phospho-4-hydroxy-L-threonine ⇌ 2-Amino-3-oxo-4-phosphonooxybutyrate + H+ + NADH  (cytoplasm)
   Genes: 1287061.3.691_6.peg
   MetaNetX MNXR85368

6. 4-hydroxythreonine-4-phosphate dehydrogenase, EC 1.1.1.262
   2-Amino-3-oxo-4-phosphonooxybutyrate + H+ → 3-Amino-2-oxopropyl phosphate + CO2  (cytoplasm)
   Genes: WP_024113426.1 or H264_RS0103470
   MetaNetX MNXR85587

7. pyridoxine 5-phosphate synthase, EC 2.6.99.2
   3-Amino-2-oxopropyl phosphate + 1-deoxy-D-xylulose 5-phosphate → 2 H2O + H+ + Pyridoxine 5-phosphate + phosphate  (cytoplasm)
   Genes: 1287061.3.690.peg
   MetaNetX MNXR8716

8. 4-(phosphonooxy)threonine:NAD oxidoreductase
   NAD+ + O-Phospho-4-hydroxy-L-threonine ⇌ 3-Amino-2-oxopropyl phosphate + CO2 + NADH  (cytoplasm)
   Genes: H264_RS0103470 or WP_024113426.1

9. Pyridoxine biosynthesis glutamine amidotransferase, EC 2.4.2.-
   Glyceraldehyde 3-phosphate + L-glutamine + D-ribulose 5-phosphate(2-) → L-glutamate + 3 H2O + H+ + phosphate + Pyridoxal 5-phosphate  (cytoplasm)
   MetaNetX MNXR79873

10. Pyridoxamine Kinase, EC 2.7.1.35
   ATP + Pyridoxamine → ADP + H+ + Pyridoxamine 5-phosphate  (cytoplasm)
   Genes: H264_RS0102005 or WP_024113207.1
   Rhea 25107; KEGG R02493; MetaNetX MNXR103357

11. Pyridoxal Kinase, EC 2.7.1.35
   ATP + Pyridoxal → ADP + H+ + Pyridoxal 5-phosphate  (cytoplasm)
   Genes: H264_RS0102005 or WP_024113207.1
   Rhea 10227; KEGG R00174; MetaNetX MNXR103361

12. Pyridoxine Kinase, EC 2.7.1.35
   ATP + Pyridoxine → ADP + H+ + Pyridoxine 5-phosphate  (cytoplasm)
   Genes: WP_024113207.1 or H264_RS0102005
   Rhea 25111; KEGG R01909; MetaNetX MNXR103362

Subsystem: Vitamin B6 metabolism